filtered-Reactions.tbl (DriesClose/Validation-PaRMMoSaHN): L-threonine degradation V
Organism: an organism or community that the file does not name
5 reactions and 3 genes.

reaction | equation | compartment | EC | gene rule | PMID
L-serine ammonia-lyase | L-Serine → Pyruvate + NH3 | cytosol | 4.3.1.17, 4.2.1.13 | KMAKEL_13710 and KMAKEL_13715 | -
L-threonine ammonia-lyase (2-oxobutanoate-forming) | L-Threonine → NH3 + 2-Oxobutyrate | cytosol | 4.3.1.19, 4.2.1.16 | KMAKEL_00405 | -
3-methyl-2-oxobutanoate:NAD+ oxidoreductase (CoA-mehtylpropanoylating) | NAD + CoA + 3-Methyl-2-oxobutanoate → CO2 + NADH + Isobutyryl-CoA | cytosol | 1.2.1.25 | - | -
4-methyl-2-oxopentanoate:NAD+ oxidoreductase (CoA-mehtylpropanoylating) | NAD + CoA + 4MOP → CO2 + NADH + Isovaleryl-CoA | cytosol | 1.2.1.25 | - | -
(S)-3-methyl-2-oxopentanoate:NAD+ 2-oxidoreductase (CoA-methylbutanoylating) | NAD + CoA + 3MOP → CO2 + NADH + 2-Methylbutyryl-CoA | cytosol | 1.2.1.25 | - | -